Anaplerotic Reactions in Streptomyces coelicolor
Subsystem of Streptomyces coelicolor A3(2) (jmcamza/biotech-strains-gems), a genome-scale metabolic model of Streptomyces coelicolor. It holds 8 reactions and 10 genes.
The model file names no subsystems; reactions are grouped by the subsystem or pathway that their identifiers have in BiGG, VMH, KEGG or MetaCyc, so a group may be only a fragment of its pathway.

- Isocitrate -> Glyoxylate + Succinate in the cytosol. Isocitrate lyase (EC 4.1.3.1), encoded by NP_625278.1.
- Acetyl-CoA + Glyoxylate + H2O -> CoA + H+ + L-Malate in the cytosol. Malate synthase (EC 2.3.3.9), encoded by NP_625279.1 or NP_630343.1.
- L-Malate + NAD+ -> CO2 + NADH + Pyruvate in the cytosol. Malic enzyme (NAD) (EC 1.1.1.39), encoded by NP_629407.1.
- L-Malate + NADP+ -> CO2 + NADPH + Pyruvate in the cytosol. Malic enzyme (NADP) (EC 1.1.1.40), encoded by NP_627175.1 or NP_629407.1.
- H2O + Diphosphate -> H+ + 2 Phosphate in the cytosol. Inorganic diphosphatase (EC 3.6.1.1), encoded by NP_627311.1 or NP_627318.1 or NP_627615.1.
- H2O + Inorganic triphosphate -> H+ + Phosphate + Diphosphate in the cytosol. Inorganic triphosphatase (EC 3.6.1.25), encoded by NP_627311.1.
- CO2 + H2O + Phosphoenolpyruvate -> H+ + Oxaloacetate + Phosphate in the cytosol. Phosphoenolpyruvate carboxylase (EC 4.1.1.31), encoded by NP_627344.1.
- ATP + Oxaloacetate -> ADP + CO2 + Phosphoenolpyruvate in the cytosol. Phosphoenolpyruvate carboxykinase (EC 4.1.1.49), encoded by NP_629131.1.

Genes: NP_625278.1, NP_625279.1, NP_630343.1, NP_629407.1, NP_627175.1, NP_627311.1, NP_627318.1, NP_627615.1, NP_627344.1, NP_629131.1